trehalose biosynthesis V in an organism or community that the file does not name
Subsystem of bin_126 (David-Lee86/min-com-choc), a genome-scale metabolic model of an organism or community that the file does not name. It holds 3 reactions and 9 genes.

1. RXN-4301
   a glycogen + H2O => a maltodextrin  (cytosol)
   Genes: (bin_126_contig1_16598_17176_-) or (bin_126_contig1_15613_16620_-) or (bin_126_contig1_17079_17729_-)

2. (1->4)-alpha-D-glucan 1-alpha-D-glucosylmutase
   a maltodextrin => a maltooligosyl-trehalose  (cytosol)
   Genes: (bin_126_contig1_24377_24577_+) or (bin_126_contig1_23645_24136_+) or (bin_126_contig1_24178_24357_+) or (bin_126_contig1_24765_25976_+)

3. 4-alpha-D-[(1->4)-alpha-D-glucano]trehalose glucanohydrolase (trehalose-producing)
   a maltooligosyl-trehalose + H2O => a maltodextrin + α,α-trehalose  (cytosol)
   Genes: (bin_126_contig1_21894_22427_+) or (bin_126_contig1_22632_23648_+)